AGORA 1.03 Bifidobacterium longum infantis ATCC 15697: Reactions with no subsystem
Organism: Bifidobacterium longum infantis ATCC 15697
4 reactions and 9 genes.

reaction | equation | compartment | EC | gene rule | PMID
ATP synthase (four protons for one ATP) | ADP [cytosol] + 4 H+ [extracellular space] + phosphate [cytosol] → ATP [cytosol] + H2O [cytosol] + 3 H+ [cytosol] | several | - | 391904.5.peg.302 and 391904.5.peg.303 and 391904.5.peg.304 and 391904.5.peg.305 and 391904.5.peg.306 and 391904.5.peg.307 and 391904.5.peg.308 and 391904.5.peg.309 | -
Ferricytochrome-c:Fe2+ oxidoreductase | Fe2+ + Ferricytochrome c → Fe3+ + Ferrocytochrome C | cytosol | - | - | -
biomass525 | 0.0078094 acyl carrier protein + 0.092476 Peptidoglycan polymer (n subunits) + 0.50006 L-alanine + 0.0078094 S-Adenosyl-L-methionine + 0.28827 L-argininium(1+) + 0.23468 L-asparagine + 0.23468 L-aspartate(1-) + 40.1701 ATP + 0.0078094 calcium(2+) + 0.0078094 Chloride + 0.0078094 CoA + 0.0078094 Co2+ + 0.12988 CTP + 0.0078094 Cu2+ + 0.08898 L-cysteine + 0.011747 dATP + 0.011747 dCTP + 0.011747 dGTP + DNA replication + 0.011747 dTTP + 0.0078094 FAD + 0.0078094 Fe2+ + 0.0078094 Fe3+ + 0.25601 L-glutamine + 0.25601 L-glutamate(1-) + 0.5958 Glycine + 0.2091 GTP + 34.7965 H2O + 0.092623 L-histidine + 0.28255 L-isoleucine + 0.0078094 potassium + 0.43866 L-leucine + 0.33355 L-lysinium(1+) + 0.14934 L-methionine + 0.0078094 magnesium + 0.0078094 Mn2+ + 0.0078094 NAD+ + 0.0078094 NADP+ + 0.18056 L-phenylalanine + 0.21543 L-proline + Protein biosynthesis + 0.0078094 Pyridoxal 5-phosphate + 0.0078094 Riboflavin + RNA transcription + 0.2097 L-serine + 0.0078094 sulfate + 0.24665 L-threonine + 0.055157 L-tryptophan + 0.13425 L-tyrosine + 0.092476 Undecaprenyl diphosphate + 0.14027 UTP + 0.4116 L-valine + 0.0078094 Zinc → 0.092476 Peptidoglycan polymer (n-1 subunits) + 40 ADP + 0.0078094 apoprotein + Produced biomass + 40 H+ + 39.9922 phosphate + 0.6024 Diphosphate | cytosol | - | - | -
ferredoxin oxidoreductase | Reduced ferredoxin + NADP+ ⇌ Oxidized ferredoxin + H+ + NADPH | cytosol | - | 391904.5.peg.117 | -